One subsystem of YK0002 (franciscozorrilla/melanie_screen_GEMs), a genome-scale metabolic model of an organism or community that the file does not name: 6 reactions.
The model file names no subsystems; reactions are grouped by the subsystem or pathway that their identifiers have in BiGG, VMH, KEGG or MetaCyc, so a group may be only a fragment of its pathway.

- ATP + 7 CoA + 6 FAD + 6 H2O + 6 NAD+ + Tetradecanoate (n-C14:0) → 7 Acetyl-CoA + AMP + 6 FADH2 + 6 H+ + 6 NADH + Diphosphate in the cytosol. Fatty acid oxidation (tetradecanoate), no gene assigned.
- ATP + 9 CoA + 7 FAD + 8 H2O + 8 NAD+ + Octadecenoate (n-C18:1) → 9 Acetyl-CoA + AMP + 7 FADH2 + 8 H+ + 8 NADH + Diphosphate in the cytosol. FAO10, no gene assigned.
- ATP + 8 CoA + 6 FAD + 7 H2O + Hexadecenoate (n-C16:1) + 7 NAD+ → 8 Acetyl-CoA + AMP + 6 FADH2 + 7 H+ + 7 NADH + Diphosphate in the cytosol. FAO11, no gene assigned.
- ATP + 8 CoA + 7 FAD + 7 H2O + Hexadecanoate (n-C16:0) + 7 NAD+ → 8 Acetyl-CoA + AMP + 7 FADH2 + 7 H+ + 7 NADH + Diphosphate in the cytosol. Fatty acid oxidation (n-C16:0), no gene assigned.
- ATP + 9 CoA + 8 FAD + 8 H2O + 8 NAD+ + Octadecanoate (n-C18:0) → 9 Acetyl-CoA + AMP + 8 FADH2 + 8 H+ + 8 NADH + Diphosphate in the cytosol. Fatty acid oxidation (octadecanoate), no gene assigned.
- 3 H+ + Malonyl-CoA + 2 NADPH + Octadecanoate (n-C18:0) → CO2 + CoA + H2O + 2 NADP+ + Arachidic acid in the cytosol. FAS200, no gene assigned.

Subsystem: Fatty Acid Metabolism